One subsystem of AGORA2 Cronobacter sakazakii ES713, a genome-scale metabolic model of Cronobacter sakazakii ES713, version 2.01: 12 reactions and 17 genes.

1. D-Glutamate hydro-lyase (cyclizing)
   D-Glutamate <-> 5-Oxo-D-proline + Water  (cytosol)
   Genes: GS3_RS10125

2. glutamate racemase, EC 5.1.1.3
   D-Glutamate <-> L-glutamate  (cytosol)
   Genes: 1045857.3.1465.peg or 1045857.3.666.peg
   MetaNetX MNXR31606

3. L-Alanine Transaminase, EC 2.6.1.2
   2-Oxoglutarate + L-alanine <-> L-glutamate + Pyruvate  (cytosol)
   Genes: 1045857.3.474.peg
   Rhea 19456; KEGG R00258; MetaNetX MNXR95698

4. ATP:L-glutamate 1-phosphotransferase
   ATP + L-glutamate + proton <-> ADP + L-Glutamyl 1-phosphate  (cytosol)
   Genes: GS3_RS08875 or pgk [WP_004385648.1]

5. Glutamine Synthetase, EC 6.3.1.2
   ATP + L-glutamate + Ammonium -> ADP + L-glutamine + proton + hydrogenphosphate  (cytosol)
   Genes: 1045857.3.1370_18.peg
   Rhea 16172; KEGG R00253; MetaNetX MNXR100024

6. glutaminase, EC 1.4.1.13, 1.4.7.1, 3.5.1.2, 3.5.1.38, 4.3.3.6, 6.3.4.2, 6.3.5.2, 6.3.5.4, 6.3.5.5
   L-glutamine + Water -> L-glutamate + Ammonium  (cytosol)
   Genes: 1045857.3.3813.peg
   Rhea 15892; KEGG R00256; MetaNetX MNXR100030

7. Glutamate Decarboxylase, EC 4.1.1.15
   L-glutamate + proton -> 4-Aminobutanoate + Carbon dioxide  (cytosol)
   Genes: speA [WP_004385640.1]
   Rhea 17788; KEGG R00261; MetaNetX MNXR95942

8. 4-aminobutyrate transaminase, EC 2.6.1.19
   4-Aminobutanoate + 2-Oxoglutarate -> L-glutamate + Succinic semialdehyde  (cytosol)
   Genes: GS3_RS00100 or GS3_RS05915

9. L-Glutamate:NADP+ oxidoreductase (transaminating), EC 1.4.1.13
   2 L-glutamate + Nicotinamide adenine dinucleotide phosphate <-> 2-Oxoglutarate + L-glutamine + proton + Nicotinamide adenine dinucleotide phosphate - reduced  (cytosol)
   Genes: GS3_RS12475 and GS3_RS12470
   MetaNetX MNXR31609

10. glutamate synthase (NADH2), EC 1.4.1.13
   2-Oxoglutarate + L-glutamine + proton + Nicotinamide adenine dinucleotide - reduced -> 2 L-glutamate + Nicotinamide adenine dinucleotide  (cytosol)
   Genes: 1045857.3.2483_1.peg or 1045857.3.2484_2.peg
   MetaNetX MNXR31608

11. 1-pyrroline-5-carboxylate dehydrogenase, EC 1.5.1.12
   1-Pyrroline-5-carboxylate + 2 Water + Nicotinamide adenine dinucleotide -> L-glutamate + proton + Nicotinamide adenine dinucleotide - reduced  (cytosol)
   Genes: GS3_RS16550 or GS3_RS16545
   MetaNetX MNXR69619

12. 1-pyrroline-5-carboxylate dehydrogenase, EC 1.5.1.12
   L-Glutamate 5-semialdehyde + Water + Nicotinamide adenine dinucleotide -> L-glutamate + 2 proton + Nicotinamide adenine dinucleotide - reduced  (cytosol)
   Genes: GS3_RS16545 or GS3_RS16550
   MetaNetX MNXR32297

Subsystem: Glutamate metabolism